Lipopolysaccharide biosynthesis in Methylobacterium nodulans ORS 2060
Subsystem of KBase model GCF_000022085.1, a genome-scale metabolic model of Methylobacterium nodulans ORS 2060. It holds 18 reactions and 8 genes.
The model file names no subsystems; reactions are grouped by the subsystem or pathway that their identifiers have in BiGG, VMH, KEGG or MetaCyc, so a group may be only a fragment of its pathway.

1. phosphoenolpyruvate:D-arabinose-5-phosphate C-(1-carboxyvinyl)transferase (phosphate-hydrolysing, 2-carboxy-2-oxoethyl-forming) (rxn02331_c0), EC 2.5.1.55, 4.1.2.16
   H2O + Phosphoenolpyruvate + D-Arabinose5-phosphate → Phosphate + 3-Deoxy-D-manno-octulosonate8-phosphate  (cytosol)
   Genes: MNOD_RS00585

2. 3-Deoxy-D-manno-octulosonate-8-phosphate 8-phosphohydrolase (rxn02404_c0), EC 3.1.3.45
   H2O + 3-Deoxy-D-manno-octulosonate8-phosphate → Phosphate + KDO  (cytosol)

3. CTP:3-deoxy-D-manno-octulosonate cytidylyltransferase (rxn02405_c0), EC 2.7.7.38
   CTP + KDO → PPi + H+ + CMP-KDO  (cytosol)
   Genes: MNOD_RS02515

4. CMP-3-deoxy-D-manno-oct-2-ulosonate:lipid IVA 3-deoxy-D-manno-oct-2-ulosonate transferase (rxn03182_c0), EC 2.4.99.12
   CMP-KDO + Lipid IV(A) → CMP + H+ + KDO-lipid IV(A)  (cytosol)

5. CMP-3-deoxy-D-manno-oct-2-ulosonate:(KDO)-lipid IVA 3-deoxy-D-manno-oct-2-ulosonate transferase (rxn03439_c0), EC 2.4.99.13
   CMP-KDO + KDO-lipid IV(A) → CMP + H+ + kdo2-lipid iva  (cytosol)

6. Endotoxin Synthesis (lauroyl transferase) (rxn06865_c0), EC 2.3.1.-, 2.3.1.241
   kdo2-lipid iva + Dodecanoyl-ACP → Lauroyl-KDO2-lipid IV(A) + ACP  (cytosol)
   Genes: MNOD_RS08980

7. Endotoxin Synthesis (myristoyl transferase) (rxn06848_c0), EC 2.3.1.-
   Lauroyl-KDO2-lipid IV(A) + Myristoyl-ACP → kdo2-lipid a + ACP  (cytosol)

8. (R)-3-Hydroxytetradecanoly-[acyl-carrier-protein]:UDP-N-acetyl-glucosamine 3-O-(3-hydroxytetradecanoyl)transferase (rxn06729_c0), EC 2.3.1.129
   UDP-N-acetylglucosamine + H+ + HMA → UDP-3-O-(beta-hydroxymyristoyl)-N-acetylglucosamine + ACP  (cytosol)
   Genes: MNOD_RS07360

9. UDP-3-O-[(3R)-3-hydroxymyristoyl]-N-acetylglucosamine amidohydrolase (rxn03146_c0), EC 3.5.1.108
   H2O + UDP-3-O-(beta-hydroxymyristoyl)-N-acetylglucosamine ⇌ Acetate + UDP-3-O-(beta-hydroxymyristoyl)-D-glucosamine  (cytosol)
   Genes: MNOD_RS35195

10. (3R)-3-hydroxymyristoyl-[acyl-carrier protein]:UDP-3-O-[(3R)-3-hydroxymyristoyl]-alpha-D-glucosamine N-acetyltransferase (rxn06723_c0), EC 2.3.1.191
   UDP-3-O-(beta-hydroxymyristoyl)-D-glucosamine + HMA → UDP-2,3-bis(3-hydroxytetradecanoyl)glucosamine + ACP  (cytosol)
   Genes: MNOD_RS07370

11. UDP-2,3-bis(3-hydroxytetradecanoyl)glucosamine:2,3-bis-(3-hydroxytetradecanoyl)-alpha-D-glucosaminyl-1-phosphate 2,3-bis(3-hydroxytetradecanoyl)-glucosaminyltransferase (rxn03159_c0), EC 2.4.1.182
   UDP-2,3-bis(3-hydroxytetradecanoyl)glucosamine + Lipid X ⇌ UDP + Lipid A disaccharide  (cytosol)
   Genes: MNOD_RS07350

12. ATP:2,3,2',3'-tetrakis(3-hydroxytetradecanoyl)-D-glucosaminyl-beta-D-1,6-glucosaminyl-alpha-phosphate 4-O'-phosphotransferase (rxn03181_c0), EC 2.7.1.130
   ATP + Lipid A disaccharide ⇌ ADP + H+ + Lipid IV(A)  (cytosol)
   Genes: MNOD_RS35795

13. UDP-2,3-bis[(3R)-3-hydroxymyristoyl]-alpha-D-glucosamine 2,3-bis[(3R)-3-hydroxymyristoyl]-beta-D-glucosaminyl 1-phosphate phosphohydrolase (rxn03130_c0), EC 3.6.1.54
   H2O + UDP-2,3-bis(3-hydroxytetradecanoyl)glucosamine → 2 H+ + UMP + Lipid X  (cytosol)

14. D-glycero-beta-D-manno-heptose-7-phosphate aldose-ketose-isomerase (rxn03917_c0), EC 5.3.1.28
   Sedoheptulose7-phosphate → D-Glycero-D-manno-heptose7-phosphate  (cytosol)

15. ATP:D-glycero-beta-D-manno-heptose 7-phosphate 1-phosphotransferase (rxn03918_c0), EC 2.7.1.167
   ATP + D-Glycero-D-manno-heptose7-phosphate → ADP + H+ + D-Glycero-D-manno-heptose1-7-bisphosphate  (cytosol)

16. D-glycero-beta-D-manno-heptose 1,7-bisphosphate 7-phosphohydrolase (rxn03919_c0), EC 3.1.3.82
   H2O + D-Glycero-D-manno-heptose1-7-bisphosphate → Phosphate + D-Glycero-D-manno-heptose1-phosphate  (cytosol)

17. ATP:D-glycero-beta-D-manno-heptose 1-phosphate adenylyltransferase (rxn03916_c0), EC 2.7.7.70
   ATP + D-Glycero-D-manno-heptose1-phosphate → PPi + ADP-D-glycero-D-manno-heptose  (cytosol)

18. ADP-D-glycero-D-manno-heptose 6-epimerase (rxn03511_c0), EC 5.1.3.20
   ADP-D-glycero-D-manno-heptose → ADP-L-glycero-D-manno-heptose  (cytosol)